One subsystem of 1287066.3 (emmamglass/Bacterial_Pathogens_GENRE_Database), a genome-scale metabolic model of Enterococcus faecalis DENG1: 3 reactions and 3 genes.
The model file names no subsystems; reactions are grouped by the subsystem or pathway that their identifiers have in BiGG, VMH, KEGG or MetaCyc, so a group may be only a fragment of its pathway.
Gene identifiers with a prefix, such as sgl:SG1466, appear to be sequence matches in KEGG and can belong to other species.

- 7-8-Diaminononanoate + ATP + CO2 => Dethiobiotin + ADP + Phosphate + 3 H+ in the cytosol. 7,8-Diaminononanoate:carbon-dioxide cyclo-ligase (EC 6.3.3.3), encoded by sgl:SG1466.
- BIOT + ATP => Biotinyl-5-AMP + PPi in the cytosol. Biotin:CoA ligase (AMP-forming) (EC 6.2.1.11, 6.3.4.10, 6.3.4.11), encoded by wci:WS105_0555 or efl:EF62_0299.
- Apo-[carboxylase] + Biotinyl-5-AMP <=> Holo-[carboxylase] + AMP + 2 H+ in the cytosol. Biotinyl-5'-AMP:apo-[carboxylase] ligase (AMP-forming) (EC 6.3.4.10, 6.3.4.11, 6.3.4.15), encoded by wci:WS105_0555 or efl:EF62_0299.

Genes: sgl:SG1466, wci:WS105_0555, efl:EF62_0299

Subsystem: Biotin metabolism